# Biosynthesis of nucleotide sugars - Pseudomonas aeruginosa DK2
KEGG pathway pdk01250
Organism: Pseudomonas aeruginosa DK2 (Prokaryotes > Bacteria > other Gammaproteobacteria > Pseudomonas)
The steps and any description are KEGG's general ones. This genome's genes are matched to them by orthology.
Class: Pathway map

UDP-MurNAc biosynthesis, Fru-6P => UDP-MurNAc (module M00995, complete in this genome):
1) D-Fructose 6-phosphate => D-Glucosamine 6-phosphate. L-Glutamine + D-Fructose 6-phosphate <=> L-Glutamate + D-Glucosamine 6-phosphate (R00768, EC 2.6.1.16). Catalysed by glutamine---fructose-6-phosphate transaminase (isomerizing): PADK2_05540, PADK2_29485.
2) D-Glucosamine 6-phosphate => alpha-D-Glucosamine 1-phosphate. alpha-D-Glucosamine 1-phosphate <=> D-Glucosamine 6-phosphate (R02060, EC 5.4.2.10). Catalysed by phosphoglucosamine mutase: glmM (PADK2_25215).
3) alpha-D-Glucosamine 1-phosphate => N-Acetyl-alpha-D-glucosamine 1-phosphate. Acetyl-CoA + alpha-D-Glucosamine 1-phosphate <=> CoA + N-Acetyl-alpha-D-glucosamine 1-phosphate (R05332, EC 2.3.1.157). Catalysed by bifunctional UDP-N-acetylglucosamine pyrophosphorylase / glucosamine-1-phosphate N-acetyltransferase: PADK2_29500.
4) N-Acetyl-alpha-D-glucosamine 1-phosphate => UDP-N-acetyl-alpha-D-glucosamine. UTP + N-Acetyl-alpha-D-glucosamine 1-phosphate <=> Diphosphate + UDP-N-acetyl-alpha-D-glucosamine (R00416, EC 2.7.7.23). Catalysed by bifunctional UDP-N-acetylglucosamine pyrophosphorylase / glucosamine-1-phosphate N-acetyltransferase: PADK2_29500.
5) UDP-N-acetyl-alpha-D-glucosamine => UDP-N-acetyl-3-(1-carboxyvinyl)-D-glucosamine. Phosphoenolpyruvate + UDP-N-acetyl-alpha-D-glucosamine <=> UDP-N-acetyl-3-(1-carboxyvinyl)-D-glucosamine + Orthophosphate (R00660, EC 2.5.1.7). Catalysed by UDP-N-acetylglucosamine 1-carboxyvinyltransferase: PADK2_23180.
6) UDP-N-acetyl-3-(1-carboxyvinyl)-D-glucosamine => UDP-N-acetylmuramate. UDP-N-acetylmuramate + NAD+ <=> UDP-N-acetyl-3-(1-carboxyvinyl)-D-glucosamine + NADH + H+ (R03191, EC 1.3.1.98). Catalysed by UDP-N-acetylmuramate dehydrogenase: murB (PADK2_09470). Alternatively: UDP-N-acetylmuramate + NADP+ <=> UDP-N-acetyl-3-(1-carboxyvinyl)-D-glucosamine + NADPH + H+ (R03192, EC 1.3.1.98). Catalysed by UDP-N-acetylmuramate dehydrogenase: murB.

ADP-LDmanHep biosynthesis, sedoheptulose-7P => ADP-LDmanHep (module M00064, complete in this genome):
1) Sedoheptulose 7-phosphate <=> D-glycero-beta-D-manno-Heptose 7-phosphate (R05645, EC 5.3.1.28). Catalysed by D-sedoheptulose 7-phosphate isomerase: PADK2_23055.
2) D-glycero-beta-D-manno-Heptose 7-phosphate => D-glycero-beta-D-manno-Heptose 1,7-bisphosphate. ATP + D-glycero-beta-D-manno-Heptose 7-phosphate <=> ADP + D-glycero-beta-D-manno-Heptose 1,7-bisphosphate (R05646, EC 2.7.1.167). Catalysed by D-beta-D-heptose 7-phosphate kinase / D-beta-D-heptose 1-phosphate adenosyltransferase: PADK2_26475.
3) D-glycero-beta-D-manno-Heptose 1,7-bisphosphate => D-glycero-beta-D-manno-Heptose 1-phosphate. D-glycero-beta-D-manno-Heptose 1,7-bisphosphate + H2O <=> D-glycero-beta-D-manno-Heptose 1-phosphate + Orthophosphate (R05647, EC 3.1.3.82). Catalysed by D-glycero-D-manno-heptose 1,7-bisphosphate phosphatase: PADK2_00030.
4) D-glycero-beta-D-manno-Heptose 1-phosphate => ADP-D-glycero-beta-D-manno-heptose. ATP + D-glycero-beta-D-manno-Heptose 1-phosphate <=> Diphosphate + ADP-D-glycero-beta-D-manno-heptose (R05644, EC 2.7.7.70). Catalysed by D-beta-D-heptose 7-phosphate kinase / D-beta-D-heptose 1-phosphate adenosyltransferase: PADK2_26475.
5) ADP-D-glycero-beta-D-manno-heptose <=> ADP-L-glycero-beta-D-manno-heptose (R05176, EC 5.1.3.20). Catalysed by ADP-L-glycero-D-manno-heptose 6-epimerase: PADK2_07585.

CMP-KDO biosynthesis, ribulose-5P => CMP-KDO (module M00063, complete in this genome):
1) D-Ribulose 5-phosphate => D-Arabinose 5-phosphate. D-Arabinose 5-phosphate <=> D-Ribulose 5-phosphate (R01530, EC 5.3.1.13). Catalysed by arabinose-5-phosphate isomerase: PADK2_23215.
2) D-Arabinose 5-phosphate => 3-Deoxy-D-manno-octulosonate 8-phosphate. 3-Deoxy-D-manno-octulosonate 8-phosphate + Orthophosphate <=> Phosphoenolpyruvate + D-Arabinose 5-phosphate + H2O (R03254, EC 2.5.1.55). Catalysed by 2-dehydro-3-deoxyphosphooctonate aldolase (KDO 8-P synthase): PADK2_06160.
3) 3-Deoxy-D-manno-octulosonate 8-phosphate => 3-Deoxy-D-manno-octulosonate. 3-Deoxy-D-manno-octulosonate 8-phosphate + H2O <=> 3-Deoxy-D-manno-octulosonate + Orthophosphate (R03350, EC 3.1.3.45). Catalysed by 3-deoxy-D-manno-octulosonate 8-phosphate phosphatase (KDO 8-P phosphatase): PADK2_23220.
4) 3-Deoxy-D-manno-octulosonate => CMP-3-deoxy-D-manno-octulosonate. CTP + 3-Deoxy-D-manno-octulosonate <=> Diphosphate + CMP-3-deoxy-D-manno-octulosonate (R03351, EC 2.7.7.38). Catalysed by 3-deoxy-manno-octulosonate cytidylyltransferase (CMP-KDO synthetase): PADK2_09460.

Und-P-alpha-L-Ara4N biosynthesis, UDP-Glc => UDP-L-Ara4FN => Und-P-alpha-L-Ara4N (module M00761, complete in this genome):
1) UDP-glucose => UDP-glucuronate. UDP-glucose + H2O + 2 NAD+ <=> UDP-glucuronate + 2 NADH + 2 H+ (R00286, EC 1.1.1.22). Catalysed by UDPglucose 6-dehydrogenase: PADK2_06570, PADK2_15535.
2) UDP-glucuronate => UDP-L-Ara4O. UDP-glucuronate + NAD+ <=> UDP-L-Ara4O + CO2 + NADH + H+ (R07658, EC 1.1.1.305). Catalysed by UDP-4-amino-4-deoxy-L-arabinose formyltransferase / UDP-glucuronic acid dehydrogenase (UDP-4-keto-hexauronic acid decarboxylating): PADK2_06595.
3) UDP-L-Ara4O => UDP-L-Ara4N. UDP-L-Ara4O + L-Glutamate <=> UDP-L-Ara4N + 2-Oxoglutarate (R07659, EC 2.6.1.87). Catalysed by UDP-4-amino-4-deoxy-L-arabinose-oxoglutarate aminotransferase: PADK2_06605.
4) UDP-L-Ara4N => UDP-L-Ara4FN. 10-Formyltetrahydrofolate + UDP-L-Ara4N <=> Tetrahydrofolate + UDP-L-Ara4FN (R07660, EC 2.1.2.13). Catalysed by UDP-4-amino-4-deoxy-L-arabinose formyltransferase / UDP-glucuronic acid dehydrogenase (UDP-4-keto-hexauronic acid decarboxylating): PADK2_06595.
5) UDP-L-Ara4FN => Undecaprenyl phosphate alpha-L-Ara4FN. UDP-L-Ara4FN + di-trans,poly-cis-Undecaprenyl phosphate <=> Undecaprenyl phosphate alpha-L-Ara4FN + UDP (R07661, EC 2.4.2.53). Catalysed by undecaprenyl-phosphate 4-deoxy-4-formamido-L-arabinose transferase: PADK2_06600.
6) Undecaprenyl phosphate alpha-L-Ara4FN => Undecaprenyl phosphate alpha-L-Ara4N. Undecaprenyl phosphate alpha-L-Ara4FN + H2O <=> Undecaprenyl phosphate alpha-L-Ara4N + Formate (R07662, EC 3.5.1.-). Catalysed by undecaprenyl phosphate-alpha-L-ara4FN deformylase: PADK2_06590.

dTDP-L-Rha biosynthesis, Glc-1P => dTDP-L-Rha (module M00793, complete in this genome):
1) D-Glucose 1-phosphate => dTDP-glucose. dTTP + D-Glucose 1-phosphate <=> Diphosphate + dTDP-glucose (R02328, EC 2.7.7.24). Catalysed by glucose-1-phosphate thymidylyltransferase: PADK2_27320.
2) dTDP-glucose => dTDP-4-oxo-6-deoxy-D-glucose. dTDP-glucose <=> dTDP-4-oxo-6-deoxy-D-glucose + H2O (R06513, EC 4.2.1.46). Catalysed by dTDP-glucose 4,6-dehydratase: PADK2_27310.
3) dTDP-4-oxo-6-deoxy-D-glucose <=> dTDP-4-dehydro-beta-L-rhamnose (R06514, EC 5.1.3.13). Catalysed by dTDP-4-dehydrorhamnose 3,5-epimerase: PADK2_27325.
4) dTDP-4-dehydro-beta-L-rhamnose => dTDP-L-rhamnose. dTDP-L-rhamnose + NADP+ <=> dTDP-4-dehydro-beta-L-rhamnose + NADPH + H+ (R02777, EC 1.1.1.133). Catalysed by dTDP-4-dehydrorhamnose reductase: PADK2_03980, PADK2_27315.

UDP-MurNAc biosynthesis, anhMurNAc => UDP-MurNAc (module M00996, complete in this genome):
1) 1,6-Anhydro-N-acetyl-beta-muramate => N-Acetylmuramic acid 6-phosphate. ATP + 1,6-Anhydro-N-acetyl-beta-muramate + H2O <=> ADP + N-Acetylmuramic acid 6-phosphate (R12755, EC 2.7.1.170). Catalysed by anhydro-N-acetylmuramic acid kinase: anmK (PADK2_03255).
2) N-Acetylmuramic acid 6-phosphate => N-Acetylmuramate. N-Acetylmuramic acid 6-phosphate + H2O <=> N-Acetylmuramate + Orthophosphate (R11785, EC 3.1.3.105). Catalysed by N-acetyl-D-muramate 6-phosphate phosphatase: PADK2_08475.
3) N-Acetylmuramate => N-Acetylmuramic acid alpha-1-phosphate. N-Acetylmuramate + ATP <=> N-Acetylmuramic acid alpha-1-phosphate + ADP (R11024, EC 2.7.1.221). Catalysed by N-acetylmuramate 1-kinase: PADK2_03005.
4) N-Acetylmuramic acid alpha-1-phosphate => UDP-N-acetylmuramate. N-Acetylmuramic acid alpha-1-phosphate + UTP <=> UDP-N-acetylmuramate + Diphosphate (R11025, EC 2.7.7.99). Catalysed by N-acetyl-alpha-D-muramate 1-phosphate uridylyltransferase: PADK2_03010.

UDP-Glc biosynthesis, Glc => UDP-Glc (module M00549, complete in this genome):
1) alpha-D-Glucose => alpha-D-Glucose 6-phosphate. ATP + alpha-D-Glucose <=> ADP + alpha-D-Glucose 6-phosphate (R01786, EC 2.7.1.2). Catalysed by glucokinase: glk (PADK2_08365).
2) alpha-D-Glucose 6-phosphate => D-Glucose 1-phosphate. D-Glucose 1-phosphate <=> alpha-D-Glucose 6-phosphate (R00959, EC 5.4.2.2). Catalysed by phosphomannomutase / phosphoglucomutase: PADK2_28345.
3) D-Glucose 1-phosphate => UDP-glucose. UTP + D-Glucose 1-phosphate <=> Diphosphate + UDP-glucose (R00289, EC 2.7.7.9). Catalysed by UTP--glucose-1-phosphate uridylyltransferase: PADK2_15530.

GDP-Man biosynthesis, Fru-6P => GDP-Man (module M01000, complete in this genome):
1) D-Fructose 6-phosphate <=> D-Mannose 6-phosphate. D-Mannose 6-phosphate <=> D-Fructose 6-phosphate (R00772, EC 5.3.1.8). Catalysed by mannose-1-phosphate guanylyltransferase / mannose-6-phosphate isomerase: PADK2_06610, PADK2_14105, PADK2_29005.
2) D-Mannose 6-phosphate <=> D-Mannose 1-phosphate (R01818, EC 5.4.2.8). Catalysed by phosphomannomutase / phosphoglucomutase: PADK2_28345.
3) D-Mannose 1-phosphate => GDP-mannose. GTP + D-Mannose 1-phosphate <=> Diphosphate + GDP-mannose (R00885, EC 2.7.7.13). Catalysed by mannose-1-phosphate guanylyltransferase / mannose-6-phosphate isomerase: PADK2_06610, PADK2_14105, PADK2_29005.

GDP-D-Rha biosynthesis, GDP-Man => GDP-D-Rha (module M01018, complete in this genome):
1) GDP-mannose => GDP-4-dehydro-6-deoxy-D-mannose. GDP-mannose <=> GDP-4-dehydro-6-deoxy-D-mannose + H2O (R00888, EC 4.2.1.47). Catalysed by GDPmannose 4,6-dehydratase: PADK2_29010.
2) GDP-4-dehydro-6-deoxy-D-mannose => GDP-6-deoxy-D-mannose. GDP-6-deoxy-D-mannose + NAD+ <=> GDP-4-dehydro-6-deoxy-D-mannose + NADH + H+ (R03397, EC 1.1.1.281). Catalysed by GDP-4-dehydro-6-deoxy-D-mannose reductase: PADK2_29015. Alternatively: GDP-6-deoxy-D-mannose + NADP+ <=> GDP-4-dehydro-6-deoxy-D-mannose + NADPH + H+ (R03399, EC 1.1.1.281). Catalysed by GDP-4-dehydro-6-deoxy-D-mannose reductase: PADK2_29015.

UDP-ManNAcA biosynthesis, UDP-GlcNAc => UDP-ManNAcA (module M01014, complete in this genome):
1) UDP-N-acetyl-alpha-D-glucosamine <=> UDP-N-acetyl-D-mannosamine (R00420, EC 5.1.3.14). Catalysed by UDP-N-acetylglucosamine 2-epimerase (non-hydrolysing): PADK2_08545.
2) UDP-N-acetyl-D-mannosamine => UDP-N-acetyl-D-mannosaminouronate. UDP-N-acetyl-D-mannosamine + 2 NAD+ + H2O <=> UDP-N-acetyl-D-mannosaminouronate + 2 NADH + 2 H+ (R03317, EC 1.1.1.336). Catalysed by UDP-N-acetyl-D-mannosaminuronic acid dehydrogenase: PADK2_08550.

GDP-DDmanHep biosynthesis, sedoheptulose-7P => GDP-DDmanHep (module M01028, partly present):
1) Sedoheptulose 7-phosphate <=> D-glycero-alpha-D-manno-Heptose 7-phosphate (R09769, EC 5.3.1.28). Catalysed by D-sedoheptulose 7-phosphate isomerase: PADK2_23055.
2) D-glycero-alpha-D-manno-Heptose 7-phosphate => D-glycero-alpha-D-manno-Heptose 1,7-bisphosphate. Reaction R09770. No gene is listed for this step.
3) D-glycero-alpha-D-manno-Heptose 1,7-bisphosphate => D-glycero-alpha-D-manno-Heptose 1-phosphate. D-glycero-alpha-D-manno-Heptose 1,7-bisphosphate + H2O <=> D-glycero-alpha-D-manno-Heptose 1-phosphate + Orthophosphate (R09771, EC 3.1.3.83). Catalysed by D-glycero-D-manno-heptose 1,7-bisphosphate phosphatase: PADK2_00030.
4) D-glycero-alpha-D-manno-Heptose 1-phosphate => GDP-D-glycero-alpha-D-manno-heptose. Reaction R09772. No gene is listed for this step.

Further reactions:
  UDP-N-acetyl-alpha-D-glucosamine => UDP-2-acetamido-4-dehydro-2,6-dideoxyglucose. UDP-N-acetyl-alpha-D-glucosamine <=> UDP-2-acetamido-4-dehydro-2,6-dideoxyglucose + H2O (R10266, EC 4.2.1.135). Catalysed by UDP-N-acetylglucosamine 4,6-dehydratase: PADK2_08625.
  CDP-4-dehydro-6-deoxy-D-glucose => CDP-4-dehydro-3,6-dideoxy-D-glucose. CDP-4-dehydro-3,6-dideoxy-D-glucose + NAD+ + H2O <=> CDP-4-dehydro-6-deoxy-D-glucose + NADH + H+ (R03391, EC 1.17.1.1). Catalysed by CDP-4-dehydro-6-deoxyglucose reductase, E3: PADK2_27705.
  CDP-4-dehydro-6-deoxy-D-glucose => CDP-4-dehydro-3,6-dideoxy-D-glucose. CDP-4-dehydro-3,6-dideoxy-D-glucose + NADP+ + H2O <=> CDP-4-dehydro-6-deoxy-D-glucose + NADPH + H+ (R03392, EC 1.17.1.1). Catalysed by CDP-4-dehydro-6-deoxyglucose reductase, E3: PADK2_27705.
  GDP-4-amino-4,6-dideoxy-alpha-D-mannose => GDP-4-acetamido-4,6-dideoxy-alpha-D-mannose. Acetyl-CoA + GDP-4-amino-4,6-dideoxy-alpha-D-mannose <=> CoA + GDP-4-acetamido-4,6-dideoxy-alpha-D-mannose (R10514, EC 2.3.1.227). Catalysed by GDP-perosamine N-acetyltransferase: PADK2_19960.
  UDP-glucose <=> UDP-alpha-D-galactose (R00291, EC 5.1.3.2). Catalysed by UDP-glucose 4-epimerase: PADK2_03985.
  GDP-mannose => GDP-D-mannuronate. GDP-mannose + H2O + 2 NAD+ <=> GDP-D-mannuronate + 2 NADH + 2 H+ (R00880, EC 1.1.1.132). Catalysed by GDP-mannose 6-dehydrogenase: PADK2_06665.
  alpha-D-Glucose 6-phosphate <=> D-Fructose 6-phosphate (R13199, EC 5.3.1.9). Catalysed by glucose-6-phosphate isomerase: pgi (PADK2_25130).
  N-Acetyl-D-glucosamine => N-Acetyl-alpha-D-glucosamine 1-phosphate. N-Acetyl-D-glucosamine + ATP <=> N-Acetyl-alpha-D-glucosamine 1-phosphate + ADP (R08968, EC 2.7.1.162, 2.7.1.-). Catalysed by N-acetylmuramate 1-kinase: PADK2_03005.
  D-Fructose => D-Fructose 6-phosphate. ATP + D-Fructose <=> ADP + D-Fructose 6-phosphate (R00760, EC 2.7.1.4). Catalysed by fructokinase: PADK2_13550.

Modules complete in this genome:
  CMP-KDO biosynthesis, ribulose-5P => CMP-KDO (M00063)
  ADP-LDmanHep biosynthesis, sedoheptulose-7P => ADP-LDmanHep (M00064)
  UDP-Glc biosynthesis, Glc => UDP-Glc (M00549)
  Und-P-alpha-L-Ara4N biosynthesis, UDP-Glc => UDP-L-Ara4FN => Und-P-alpha-L-Ara4N (M00761)
  dTDP-L-Rha biosynthesis, Glc-1P => dTDP-L-Rha (M00793)
  UDP-GlcNAc biosynthesis, prokaryotes, Fru-6P => UDP-GlcNAc (M00909)
  UDP-MurNAc biosynthesis, Fru-6P => UDP-MurNAc (M00995)
  UDP-ManNAcA biosynthesis, UDP-GlcNAc => UDP-ManNAcA (M01014)
  UDP-MurNAc biosynthesis, anhMurNAc => UDP-MurNAc (M00996)
  GDP-Man biosynthesis, Fru-6P => GDP-Man (M01000)
  GDP-D-Rha biosynthesis, GDP-Man => GDP-D-Rha (M01018)
